Cardiolipin Biosynthesis CL(13:0/15:0/25:0/a-25:0) (SMP0226021)

Organism: Homo sapiens
Category: Metabolite Pathway / Metabolic

Summary:
Cardiolipin (CL) is an important component of the inner mitochondrial membrane where it constitutes about 20% of the total lipid composition. It is essential for the optimal function of numerous enzymes that are involved in mitochondrial energy metabolism (Wikipedia). Cardiolipin biosynthesis occurs mainly in the mitochondria, but there also exists an alternative synthesis route for CDP-diacylglycerol that takes place in the endoplasmic reticulum. This second route may supplement this pathway. All membrane-localized enzymes are coloured dark green in the image. First, dihydroxyacetone phosphate (or glycerone phosphate) from glycolysis is used by the cytosolic enzyme glycerol-3-phosphate dehydrogenase [NAD(+)] to synthesize sn-glycerol 3-phosphate. Second, the mitochondrial outer membrane enzyme glycerol-3-phosphate acyltransferase esterifies an acyl-group to the sn-1 position of sn-glycerol 3-phosphate to form 1-acyl-sn-glycerol 3-phosphate (lysophosphatidic acid or LPA). Third, the enzyme 1-acyl-sn-glycerol-3-phosphate acyltransferase converts LPA into phosphatidic acid (PA or 1,2-diacyl-sn-glycerol 3-phosphate) by esterifying an acyl-group to the sn-2 position of the glycerol backbone. PA is then transferred to the inner mitochondrial membrane to continue cardiolipin synthesis. Fourth, magnesium-dependent phosphatidate cytidylyltransferase catalyzes the conversion of PA into CDP-diacylglycerol. Fifth, CDP-diacylglycerol--glycerol-3-phosphate 3-phosphatidyltransferase synthesizes phosphatidylglycerophosphate (PGP). Sixth, phosphatidylglycerophosphatase and protein-tyrosine phosphatase dephosphorylates PGP to form phosphatidylglycerol (PG). Last, cardiolipin synthase catalyzes the synthesis of cardiolipin by transferring a phosphatidyl group from a second CDP-diacylglycerol to PG. It requires a divalent metal cation cofactor.

References:
PMID 16678169, PMID 21173190, PMID 22409430, PMID 18238778, PMID 16460752, PMID 24549054, PMID 7772607, PMID 14702039, PMID 17974005